A KEGG organism pathway
Organism: Clavispora lusitaniae ATCC 42720 (Eukaryotes > Fungi > Ascomycetes > Pichiomycetes)
Projected from a reference pathway through KEGG orthologs, so not all of it need apply to this organism.

Reaction sequence 1 (genes listed for only part of it)
1) L-Aspartate => 4-Phospho-L-aspartate. ATP + L-Aspartate <=> ADP + 4-Phospho-L-aspartate (R00480, EC 2.7.2.4). Catalysed by aspartate kinase: CLUG_04495.
2) 4-Phospho-L-aspartate => L-Aspartate 4-semialdehyde. L-Aspartate 4-semialdehyde + Orthophosphate + NADP+ <=> 4-Phospho-L-aspartate + NADPH + H+ (R02291, EC 1.2.1.11). Catalysed by aspartate-semialdehyde dehydrogenase: CLUG_00137.
3) L-Aspartate 4-semialdehyde <=> L-Homoserine. L-Homoserine + NAD+ <=> L-Aspartate 4-semialdehyde + NADH + H+ (R01773, EC 1.1.1.3). Catalysed by homoserine dehydrogenase: CLUG_01603. Alternatively: L-Homoserine + NADP+ <=> L-Aspartate 4-semialdehyde + NADPH + H+ (R01775, EC 1.1.1.3). Catalysed by homoserine dehydrogenase: CLUG_01603.
4) L-Homoserine <=> O-Succinyl-L-homoserine. Succinyl-CoA + L-Homoserine <=> CoA + O-Succinyl-L-homoserine (R01777, EC 2.3.1.46). Catalysed by homoserine O-acetyltransferase/O-succinyltransferase: CLUG_04025.
5) O-Succinyl-L-homoserine => L-Cystathionine. O-Succinyl-L-homoserine + L-Cysteine <=> L-Cystathionine + Succinate (R03260, EC 2.5.1.48). Catalysed by cystathionine gamma-synthase: CLUG_04489.
6) From the product of step 3: L-Homoserine => O-Phospho-L-homoserine. ATP + L-Homoserine <=> ADP + O-Phospho-L-homoserine (R01771, EC 2.7.1.39). Catalysed by homoserine kinase: CLUG_04933.
7) O-Phospho-L-homoserine => L-Cystathionine. Reaction R13363. No gene is listed for this step.
8) L-Cystathionine => L-Homocysteine. L-Cystathionine + H2O <=> L-Homocysteine + Ammonia + Pyruvate (R01286, EC 4.4.1.13). Catalysed by cysteine-S-conjugate beta-lyase: CLUG_00787.
9) L-Homocysteine => L-Methionine. 5-Methyltetrahydropteroyltri-L-glutamate + L-Homocysteine <=> Tetrahydropteroyltri-L-glutamate + L-Methionine (R04405, EC 2.1.1.14). Catalysed by 5-methyltetrahydropteroyltriglutamate--homocysteine methyltransferase: CLUG_00395.

Reaction sequence 2 (genes listed for only part of it)
1) L-Methionine => S-Adenosyl-L-methionine. Orthophosphate + Diphosphate + S-Adenosyl-L-methionine <=> ATP + L-Methionine + H2O (R00177, EC 2.5.1.6). Catalysed by S-adenosylmethionine synthetase: CLUG_04906.
2) S-Adenosyl-L-methionine => S-Adenosylmethioninamine. S-Adenosyl-L-methionine + H+ <=> S-Adenosylmethioninamine + CO2 (R00178, EC 4.1.1.50). Catalysed by S-adenosylmethionine decarboxylase: CLUG_00850.
3) S-Adenosylmethioninamine => 5'-Methylthioadenosine. S-Adenosylmethioninamine + Putrescine <=> 5'-Methylthioadenosine + Spermidine (R01920, EC 2.5.1.16). Catalysed by spermidine synthase: CLUG_01000.
4) 5'-Methylthioadenosine => 5-Methylthio-D-ribose. Reaction R01401. No gene is listed for this step.
5) 5-Methylthio-D-ribose => S-Methyl-5-thio-D-ribose 1-phosphate. Reaction R04143. No gene is listed for this step.
* Alternative to steps 4-5: 5'-Methylthioadenosine => S-Methyl-5-thio-D-ribose 1-phosphate. 5'-Methylthioadenosine + Orthophosphate <=> Adenine + S-Methyl-5-thio-D-ribose 1-phosphate (R01402, EC 2.4.2.28). Catalysed by 5'-methylthioadenosine phosphorylase: CLUG_00753.
6) S-Methyl-5-thio-D-ribose 1-phosphate <=> S-Methyl-5-thio-D-ribulose 1-phosphate (R04420, EC 5.3.1.23). Catalysed by methylthioribose-1-phosphate isomerase: CLUG_05854.
7) S-Methyl-5-thio-D-ribulose 1-phosphate => 2,3-Diketo-5-methylthiopentyl-1-phosphate. S-Methyl-5-thio-D-ribulose 1-phosphate <=> 2,3-Diketo-5-methylthiopentyl-1-phosphate + H2O (R07392, EC 4.2.1.109). Catalysed by methylthioribulose-1-phosphate dehydratase: CLUG_00764.
8) 2,3-Diketo-5-methylthiopentyl-1-phosphate => 2-Hydroxy-3-keto-5-methylthiopentenyl-1-phosphate. Reaction R07393. No gene is listed for this step.
9) 2-Hydroxy-3-keto-5-methylthiopentenyl-1-phosphate => 1,2-Dihydroxy-5-(methylthio)pent-1-en-3-one. Reaction R07394. No gene is listed for this step.
* Alternative to steps 8-9: 2,3-Diketo-5-methylthiopentyl-1-phosphate => 1,2-Dihydroxy-5-(methylthio)pent-1-en-3-one. 2,3-Diketo-5-methylthiopentyl-1-phosphate + H2O <=> 1,2-Dihydroxy-5-(methylthio)pent-1-en-3-one + Orthophosphate (R07395, EC 3.1.3.77). Catalysed by enolase-phosphatase E1: CLUG_02333.
10) 1,2-Dihydroxy-5-(methylthio)pent-1-en-3-one => 4-Methylthio-2-oxobutanoic acid. 1,2-Dihydroxy-5-(methylthio)pent-1-en-3-one + Oxygen <=> 4-Methylthio-2-oxobutanoic acid + Formate (R07364, EC 1.13.11.54). Catalysed by 1,2-dihydroxy-3-keto-5-methylthiopentene dioxygenase: CLUG_02710.
11) 4-Methylthio-2-oxobutanoic acid => L-Methionine. Reaction R07396 or R12507. No gene is listed for this step.

Reaction sequence 3
1) L-Serine + L-Homocysteine => L-Cystathionine. L-Serine + L-Homocysteine <=> L-Cystathionine + H2O (R01290, EC 4.2.1.22). Catalysed by cystathionine beta-synthase: CLUG_00057.
2) L-Cystathionine <=> L-Cysteine. L-Cystathionine + H2O <=> L-Cysteine + Ammonia + 2-Oxobutanoate (R01001, EC 4.4.1.1). Catalysed by cystathionine gamma-lyase: CLUG_02784.

Further reactions
* S-Adenosyl-L-homocysteine => L-Homocysteine. S-Adenosyl-L-homocysteine + H2O <=> Adenosine + L-Homocysteine (R00192, EC 3.13.2.1). Catalysed by adenosylhomocysteinase: CLUG_01856.
* O-Acetyl-L-serine + Hydrogen sulfide => L-Cysteine. O-Acetyl-L-serine + Hydrogen sulfide <=> L-Cysteine + Acetate (R00897, EC 2.5.1.47). Catalysed by cysteine synthase: CLUG_02328, CLUG_05701; O-acetylhomoserine/O-acetylserine sulfhydrylase: CLUG_00271.
* S-Adenosylmethioninamine => 5'-Methylthioadenosine. S-Adenosylmethioninamine + Spermidine <=> 5'-Methylthioadenosine + Spermine (R02869, EC 2.5.1.22). Catalysed by spermine synthase: CLUG_04679.
* 1,2-Dihydroxy-5-(methylthio)pent-1-en-3-one => 3-(Methylthio)propanoate. 1,2-Dihydroxy-5-(methylthio)pent-1-en-3-one + Oxygen <=> 3-(Methylthio)propanoate + Formate + CO (R07363, EC 1.13.11.53). Catalysed by 1,2-dihydroxy-3-keto-5-methylthiopentene dioxygenase: CLUG_02710.
* L-Homocysteine => L-Methionine. S-Methyl-L-methionine + L-Homocysteine <=> 2 L-Methionine (R11063, EC 2.1.1.10). Catalysed by homocysteine S-methyltransferase: CLUG_01125.
* L-Homoserine => O-Acetyl-L-homoserine. Acetyl-CoA + L-Homoserine <=> CoA + O-Acetyl-L-homoserine (R01776, EC 2.3.1.31). Catalysed by homoserine O-acetyltransferase/O-succinyltransferase: CLUG_04025.
* O-Acetyl-L-homoserine => L-Homocysteine. O-Acetyl-L-homoserine + Thiosulfate + Thioredoxin + H+ <=> L-Homocysteine + Sulfite + Thioredoxin disulfide + Acetate (R02026). Catalysed by cystathionine gamma-synthase: CLUG_04489.
* O-Acetyl-L-homoserine => L-Cystathionine. O-Acetyl-L-homoserine + L-Cysteine <=> L-Cystathionine + Acetate (R03217, EC 2.5.1.48). Catalysed by cystathionine gamma-synthase: CLUG_04489.
* O-Succinyl-L-homoserine => 2-Oxobutanoate. O-Succinyl-L-homoserine + H2O <=> 2-Oxobutanoate + Succinate + Ammonia (R00999, EC 2.5.1.48). Catalysed by cystathionine gamma-synthase: CLUG_04489.
* 2-Oxobutanoate <=> (S)-2-Aminobutanoate. (S)-2-Aminobutanoate + 2-Oxoglutarate <=> 2-Oxobutanoate + L-Glutamate (R10991, EC 2.6.1.42). Catalysed by branched-chain amino acid aminotransferase: CLUG_00446.
* (S)-2-Aminobutanoate => gamma-L-Glutamyl-L-2-aminobutyrate. ATP + L-Glutamate + (S)-2-Aminobutanoate <=> ADP + Orthophosphate + gamma-L-Glutamyl-L-2-aminobutyrate (R10993, EC 6.3.2.2). Catalysed by glutamate---cysteine ligase catalytic subunit: CLUG_05872.
* gamma-L-Glutamyl-L-2-aminobutyrate => Ophthalmate. ATP + gamma-L-Glutamyl-L-2-aminobutyrate + Glycine <=> ADP + Orthophosphate + Ophthalmate (R10994, EC 6.3.2.3). Catalysed by glutathione synthase: CLUG_00918.
* O-Succinyl-L-homoserine => L-Homocysteine. O-Succinyl-L-homoserine + Hydrogen sulfide <=> L-Homocysteine + Succinate (R01288, EC 2.5.1.48). Catalysed by cystathionine gamma-synthase: CLUG_04489.
* L-Cysteine <=> Pyruvate. L-Cysteine + H2O <=> Hydrogen sulfide + Pyruvate + Ammonia (R00782, EC 4.4.1.1, 4.4.1.13). Catalysed by cystathionine gamma-lyase: CLUG_02784; cysteine-S-conjugate beta-lyase: CLUG_00787.
* L-Cysteine => 3-Sulfino-L-alanine. L-Cysteine + Oxygen <=> 3-Sulfino-L-alanine (R00893, EC 1.13.11.20). Catalysed by cysteine dioxygenase: CLUG_03367.
* 3-Sulfino-L-alanine => 3-Sulfinylpyruvate. 3-Sulfino-L-alanine + 2-Oxoglutarate <=> 3-Sulfinylpyruvate + L-Glutamate (R02619, EC 2.6.1.1). Catalysed by aspartate aminotransferase, cytoplasmic: CLUG_01486, CLUG_04333; aspartate aminotransferase, mitochondrial: CLUG_00422.
* Mercaptopyruvate => Pyruvate. Mercaptopyruvate + Thioredoxin <=> Hydrogen sulfide + Pyruvate + Thioredoxin disulfide (R03105, EC 2.8.1.2). Catalysed by thiosulfate/3-mercaptopyruvate sulfurtransferase: CLUG_02937.
* L-Cysteine <=> Mercaptopyruvate. L-Cysteine + 2-Oxoglutarate <=> Mercaptopyruvate + Glutamate (R00896, EC 2.6.1.1). Catalysed by aspartate aminotransferase, cytoplasmic: CLUG_01486, CLUG_04333; aspartate aminotransferase, mitochondrial: CLUG_00422.
* L-Cysteate <=> 3-Sulfopyruvate. L-Cysteate + 2-Oxoglutarate <=> 3-Sulfopyruvate + L-Glutamate (R02433, EC 2.6.1.1). Catalysed by aspartate aminotransferase, cytoplasmic: CLUG_01486, CLUG_04333; aspartate aminotransferase, mitochondrial: CLUG_00422.
* L-Cystine => Thiocysteine. L-Cystine + H2O <=> Pyruvate + Ammonia + Thiocysteine (R02408, EC 4.4.1.1, 4.4.1.13). Catalysed by cystathionine gamma-lyase: CLUG_02784; cysteine-S-conjugate beta-lyase: CLUG_00787.
* L-Serine => Dehydroalanine. L-Serine <=> Dehydroalanine + H2O (R00590, EC 4.3.1.17). Catalysed by L-serine/L-threonine ammonia-lyase: CLUG_02858, CLUG_01246.
* O-Phospho-L-serine <=> 3-Phosphonooxypyruvate. O-Phospho-L-serine + 2-Oxoglutarate <=> 3-Phosphonooxypyruvate + L-Glutamate (R04173, EC 2.6.1.52). Catalysed by phosphoserine aminotransferase: CLUG_04551.
* 3-Phosphonooxypyruvate <=> 3-Phospho-D-glycerate. 3-Phospho-D-glycerate + NAD+ <=> 3-Phosphonooxypyruvate + NADH + H+ (R01513, EC 1.1.1.95). Catalysed by D-3-phosphoglycerate dehydrogenase / 2-oxoglutarate reductase: CLUG_03849.
* O-Phospho-L-serine => L-Cysteine. O-Phospho-L-serine + Hydrogen sulfide <=> L-Cysteine + Orthophosphate (R07274, EC 2.5.1.47). Catalysed by cysteine synthase: CLUG_02328, CLUG_05701.
* 1-Aminocyclopropane-1-carboxylate => 2-Oxobutanoate. 1-Aminocyclopropane-1-carboxylate + H2O <=> 2-Oxobutanoate + Ammonia (R00997, EC 3.5.99.7). Catalysed by 1-aminocyclopropane-1-carboxylate deaminase: CLUG_04006.
* L-Methionine S-oxide => L-Methionine. L-Methionine + Thioredoxin disulfide + H2O <=> L-Methionine S-oxide + Thioredoxin (R02025, EC 1.8.4.14). Catalysed by L-methionine (R)-S-oxide reductase: CLUG_04950.
* (2R)-3-Sulfolactate <=> 3-Sulfopyruvate. (2R)-3-Sulfolactate + NAD+ <=> 3-Sulfopyruvate + NADH + H+ (R07136, EC 1.1.1.37). Catalysed by malate dehydrogenase: CLUG_04330, CLUG_04354, CLUG_05128.

Other genes on the map
* CLUG_00783: hypothetical protein [K00838; EC 2.6.1.57, 2.6.1.39, 2.6.1.27, 2.6.1.5]

Compounds on the reference map, across all species
S-Adenosyl-L-methionine; S-Adenosyl-L-homocysteine; Pyruvate; L-Alanine; L-Aspartate; Glutathione; Sulfate; L-Serine; L-Methionine; Sulfite; L-Cysteine; 2-Oxobutanoate; L-Homocysteine; 5'-Methylthioadenosine; 3-Phospho-D-glycerate; L-Homoserine; Hydrogen sulfide; Methanethiol; L-Aspartate 4-semialdehyde; L-Cystine; L-Cysteate; 3-Sulfino-L-alanine; D-Cysteine; Mercaptopyruvate; O-Acetyl-L-serine; O-Phospho-L-serine; O-Acetyl-L-homoserine; O-Phospho-L-homoserine; O-Succinyl-L-homoserine; S-Adenosylmethioninamine; 4-Methylthio-2-oxobutanoic acid; 1-Aminocyclopropane-1-carboxylate; L-Homocystine; Thiocysteine; Dehydroalanine; L-Cystathionine; (S)-2-Aminobutanoate; L-Methionine S-oxide; 4-Phospho-L-aspartate; 5-Methylthio-D-ribose; N-Formylmethionine; 3-Phosphonooxypyruvate; S-Inosyl-L-homocysteine; S-Ribosyl-L-homocysteine; S-Methyl-5-thio-D-ribose 1-phosphate; S-Methyl-5-thio-D-ribulose 1-phosphate; Nicotianamine; Aminoacyl-L-methionine; S-Glutathionyl-L-cysteine; 3-Sulfinylpyruvate; 3-Sulfopyruvate; 3-Mercaptolactate; S-Sulfo-L-cysteine; Ethylene; 3-(Methylthio)propanoate; Sulfur dioxide; 1-Deoxy-D-xylulose 5-phosphate; HSO3-; (S)-3-Sulfolactate; (2R)-3-Sulfolactate; 1,2-Dihydroxy-5-(methylthio)pent-1-en-3-one; 2,3-Diketo-5-methylthiopentyl-1-phosphate; 2-Hydroxy-3-keto-5-methylthiopentenyl-1-phosphate; N-Acyl-L-homoserine lactone; 5'-S-Methyl-5'-thioinosine; gamma-L-Glutamyl-L-2-aminobutyrate; Ophthalmate; S-Methyl-1-thio-D-xylulose 5-phosphate

Name of this pathway: Cysteine and methionine metabolism - Clavispora lusitaniae ATCC 42720
KEGG pathway clu00270
Class: Metabolism > Amino acid metabolism

Cysteine and methionine are sulfur-containing amino acids. Cysteine is synthesized from serine through different pathways in different organism groups. In bacteria and plants, cysteine is converted from serine (via acetylserine) by transfer of hydrogen sulfide. In animals, methionine-derived homocysteine is used as sulfur source and its condensation product with serine (cystathionine) is converted to cysteine. Cysteine is metabolized to pyruvate in multiple routes. Methionine is an essential amino acid, which animals cannot synthesize. In bacteria and plants, methionine is synthesized from aspartate. S-Adenosylmethionine (SAM), synthesized from methionine and ATP, is a methyl group donor in many important transfer reactions including DNA methylation for regulation of gene expression. SAM may also be used to regenerate methionine in the methionine salvage pathway.

Modules complete in this genome
* Methionine salvage pathway (M00034)
* Cysteine biosynthesis, homocysteine + serine => cysteine (M00338)
* Methionine biosynthesis, aspartate => homoserine => methionine (M00017)

Related pathways
* Glycolysis / Gluconeogenesis; Alanine, aspartate and glutamate metabolism; Glycine, serine and threonine metabolism; Valine, leucine and isoleucine biosynthesis; Taurine and hypotaurine metabolism; Glutathione metabolism; Pyruvate metabolism; Propanoate metabolism; Pantothenate and CoA biosynthesis; Terpenoid backbone biosynthesis; Sulfur metabolism
